SRR9205539.asm1 (Gibbons-Lab/2021_microbiome_course_data): Polyprenyl Metabolism
Organism: an organism or community that the file does not name
8 reactions and 4 genes.
The model file names no subsystems; reactions are grouped by the subsystem or pathway that their identifiers have in BiGG, VMH, KEGG or MetaCyc, so a group may be only a fragment of its pathway.

1. HMEDS
   2-C-methyl-D-erythritol 2,4-cyclodiphosphate + 2 Reduced ferredoxin -> 2 Oxidized ferredoxin + H2O + Hmbpp c  (cytosol)
   Genes: k141_39_46

2. HMEDR
   2 H+ + Hmbpp c + NADH -> H2O + Isopentenyl diphosphate + NAD+  (cytosol)
   Genes: k141_61_42

3. DCPDPS
   Farnesyl diphosphate + 7 Isopentenyl diphosphate -> (E,E,E,E,E,E,E,Z,Z) Decaprenyl diphosphate + 7 Diphosphate  (cytosol)

4. UDPDPS2
   (E,E,E,E,E,E,E,Z,Z) Decaprenyl diphosphate + Isopentenyl diphosphate + H+ -> Diphosphate + Undecaprenyl diphosphate  (cytosol)
   Genes: k141_52_15

5. Decaprenyl synthase (DPPS), EC 2.5.1.91
   Farnesyl diphosphate + 7 Isopentenyl diphosphate -> All trans Decaprenyl diphosphate + 7 Diphosphate  (cytosol)
   Genes: k141_52_15 or k141_63_169

6. Undecaprenyl-diphosphate synthase (UDPDPS)
   All trans Decaprenyl diphosphate + Isopentenyl diphosphate + H+ -> Diphosphate + Undecaprenyl diphosphate  (cytosol)
   Genes: k141_52_15

7. IPDPUDCT
   Geranylgeranyl diphosphate + 7 Isopentenyl diphosphate + H+ -> 7 Diphosphate + Undecaprenyl diphosphate  (cytosol)
   Genes: k141_52_15

8. 2C-methyl-D-erythritol 2,4 cyclodiphosphate dehydratase (MECDPDH)
   2-C-methyl-D-erythritol 2,4-cyclodiphosphate + H+ -> 1-hydroxy-2-methyl-2-(E)-butenyl 4-diphosphate + H2O  (cytosol)
   Genes: k141_39_46